1719.86 (emmamglass/PATHGENN), a genome-scale metabolic model of Corynebacterium pseudotuberculosis: subsystems with one or two reactions
The model file names no subsystems; reactions are grouped by the subsystem or pathway that their identifiers have in BiGG, VMH, KEGG or MetaCyc, so a group may be only a fragment of its pathway.
Identifiers like cpse:CPTA_01782 are KEGG genes, often of other species, which seem to stand in for this genome's matching genes.

Inositol phosphate metabolism
1. 1D-myo-Inositol 1-phosphate phosphohydrolase, EC 3.1.3.25
   Inositol 1-phosphate + H2O → Phosphate + L-Inositol  (cytosol)
   Genes: cpse:CPTA_01782 or cpg:CP316_06255 or cpl:Cp3995_1391
2. 1D-myo-Inositol 4-phosphate phosphohydrolase, EC 3.1.3.25
   Inositol 4-phosphate + H2O → Phosphate + L-Inositol  (cytosol)
   Genes: cpse:CPTA_01782 or cpg:CP316_06255 or cpl:Cp3995_1391

Butirosin and neomycin biosynthesis
1. FMNH2:NAD+ oxidoreductase, EC 1.5.1.-, 1.5.1.29, 1.5.1.39
   NAD + FMNH2 ⇌ NADH + FMN + H+  (cytosol)
   Genes: ljf:FI9785_1677 or cpl:Cp3995_0072
2. FMN reductase, EC 1.5.1.-, 1.5.1.29, 1.5.1.38
   NADPH + FMN + H+ ⇌ NADP + FMNH2  (cytosol)
   Genes: lmu:LBLM1_02545 or cpl:Cp3995_0072 or cpse:CPTA_01730 or cdz:CD31A_0259 or cpl:Cp3995_1268

Ether lipid metabolism
1. R07385, EC 3.1.4.4
   Plasmenylethanolamine + H2O ⇌ Aminoethanol + 2-Acyl-1-(1-alkenyl)-sn-glycero-3-phosphate + H+  (cytosol)
   Genes: aza:AZKH_2641

L-idonate degradation
1. L-Idonate:NADP oxidoreductase, EC 1.1.1.128, 1.1.1.264
   L-Idonate + NADP ⇌ 5-Dehydrogluconate + NADPH + H+  (cytosol)
   Genes: cpl:Cp3995_0141

pyruvate fermentation to acetate and lactate I
1. Pyruvate Dehydrogenase, EC 1.2.1.-, 1.2.1.M10, 1.2.4.1
   NAD + CoA + Pyruvate ⇌ NADH + CO2 + Acetyl-CoA  (cytosol)
   Genes: cpl:Cp3995_1539 or dru:Desru_3401 or ehr:EHR_12850 or lil:LA_2115 or cpl:Cp3995_0242

D-Alanine metabolism
1. ALAR, EC 5.1.1.1
   L-Alanine ⇌ D-Alanine  (cytosol)
   Genes: rrs:RoseRS_2559 or cpl:Cp3995_0417 or caz:CARG_08065
2. ALAALAr, EC 6.3.2.4
   ATP + 2 D-Alanine → ADP + Phosphate + H+ + Ala-Ala  (cytosol)
   Genes: cpl:Cp3995_0929

Naphthalene degradation
1. Alcohol:Nad+ Oxidoreductase, EC 1.1.1.1
   (2-Naphthyl)methanol + NAD ⇌ 2-Naphthaldehyde + NADH + H+  (cytosol)
   Genes: nzo:SAMEA4504057_0298 or cpl:Cp3995_1944
2. 1-Hydroxymethylnaphthalene:Nad+ Oxidoreductase, EC 1.1.1.1
   1-Naphthalenemethanol + NAD ⇌ 1-Naphthaldehyde + NADH + H+  (cytosol)
   Genes: nzo:SAMEA4504057_0298 or cpl:Cp3995_1944

Phosphonate and phosphinate metabolism
1. acetyl-CoA:demethylphosphinothricin N-acetyltransferase, EC 2.3.1.-, 2.3.1.183
   Demethylphosphinothricin + Acetyl-CoA ⇌ CoA + H+ + N-Adpt  (cytosol)
   Genes: sge:DWG14_04848
2. N-acetyldemethylphosphinothricin:L-alanine:L-alanine ligase(AMP-forming)
   N-Adpt + H2O + 3 ATP + 2 L-Alanine ⇌ N-Acetyldemethylphosphinothricin tripeptide + 3 PPi + 3 AMP + 6 H+  (cytosol)
   Genes: ag:CAJ14039

superpathway of cytosolic glycolysis (plants), pyruvate dehydrogenase and TCA cycle
1. 2-Oxoglutarate dehydrogenase complex, EC 1.2.1.M9, 1.2.4.2, 1.8.1.4
   2-Oxoglutarate + NAD + CoA ⇌ NADH + CO2 + Succinyl-CoA  (cytosol)
   Genes: dru:Desru_3401 or cdi:DIP1002 or ehr:EHR_12850 or lil:LA_2115 or cpl:Cp3995_0242 or cpse:CPTA_02022

molybdenum cofactor biosynthesis
1. ATP:molybdopterin adenylyltransferase, EC 2.7.7.75
   Molybdopterin + ATP ⇌ 5'-O-{[({[(5aR,8R,9aR)-2-amino-4-oxo-6-sulfanyl-7-sulfido-3,5,5a,8,9a,10-hexahydro-4H-pyrano[3,2-g]pteridin-8-yl]methoxy}phosphinato)oxy]phosphinato}adenosine + PPi  (cytosol)
   Genes: mhd:Marky_0063 or rpne:NCTC8284_03738
2. Adenylyl-Molybdopterin:Molybdate Molybdate Transferase (Amp-Forming), EC 2.10.1.1
   Molybdate + 5'-O-{[({[(5aR,8R,9aR)-2-amino-4-oxo-6-sulfanyl-7-sulfido-3,5,5a,8,9a,10-hexahydro-4H-pyrano[3,2-g]pteridin-8-yl]methoxy}phosphinato)oxy]phosphinato}adenosine + H+ ⇌ Mo-molybdopterin + H2O + AMP  (cytosol)
   Genes: aai:AARI_04680 or cpl:Cp3995_0680 or lxl:KDY119_02433 or iva:Isova_2221

Biosynthesis of ansamycins
1. 1-deoxy-1-imino-D-erythrose 4-phosphate synthase, EC 2.2.1.1
   ribose-5-phosphate + Aminofructose 6-phosphate ⇌ Iminoerythrose 4-phosphate + Sedoheptulose7-phosphate  (cytosol)
   Genes: cpk:CP1002_07605
2. R09854
   Isobutyryl-CoA + N-desmethyl-4,5-desepoxy-maytansinol ⇌ N-demethyl--4,5-desepoxy-ansamitocin P-3 + CoA  (cytosol)
   Genes: apre:CNX65_16235

Carbon fixation in photosynthetic organisms
1. Transketolase, Putative, EC 2.2.1.1
   D-fructose-6-phosphate + Glyceraldehyde3-phosphate ⇌ D-Xylulose5-phosphate + D-Erythrose4-phosphate  (cytosol)
   Genes: cpk:CP1002_07605
2. Sedoheptulose 1,7-Bisphosphate D-Glyceraldehyde-3-Phosphate-Lyase, EC 4.1.2.-, 4.1.2.13
   Glycerone-phosphate + D-Erythrose4-phosphate ⇌ Sedoheptulose 1,7-bisphosphate  (cytosol)
   Genes: cpl:Cp3995_1911

Butanoate metabolism
1. (S)-2-Hydroxy-2-Methyl-3-Oxobutanoate Carboxy-Lyase, EC 4.1.1.5
   H+ + (2S)-2-hydroxy-2-methyl-3-oxobutanoate → (-)-acetoin + CO2  (cytosol)
   Genes: cpp:CpP54B96_0798

Geraniol degradation
1. 3-hydroxy-5-methylhex-4-enoyl-CoA hydro-lyase, EC 4.2.1.-, 4.2.1.17
   (2E)-5-Methylhexa-2,4-dienoyl-CoA + H2O ⇌ 3-Hydroxy-5-methylhex-4-enoyl-CoA  (cytosol)
   Genes: cpl:Cp3995_0621 or cpse:CPTA_01241 or cpk:CP1002_09665

unsaturated, even numbered fatty acid beta-oxidation
1. Atech2, EC 4.2.1.119, 4.2.1.17, 4.2.1.55
   3-Hydroxybutanoyl-CoA ⇌ H2O + Crotonyl-CoA  (cytosol)
   Genes: cpl:Cp3995_0621 or cpse:CPTA_01241 or dex:HWD60_13890 or cpk:CP1002_09665

Lipoic acid metabolism
1. octanoyl-[acp]:protein N6-octanoyltransferase, EC 2.3.1.181
   Apoprotein + Octanoyl-ACP ⇌ Protein N6-(octanoyl)lysine + ACP + H+  (cytosol)
   Genes: cpl:Cp3995_1480

Cyanoamino acid metabolism
1. (R)-Prunasin beta-D-glucohydrolase, EC 3.2.1.118
   H2O + (R)-Prunasin ⇌ Mandelonitrile + ALPHA-D-GLUCOSE  (cytosol)
   Genes: mfol:DXT68_14260
2. amygdalin beta-glucosidase, EC 3.2.1.117
   (R)-Prunasin + ALPHA-D-GLUCOSE ⇌ (R)-Amygdalin + H2O  (cytosol)
   Genes: mfol:DXT68_14260

Phenylpropanoid biosynthesis
1. Beta-D-Glucosyl-2-Coumarinate Glucohydrolase, EC 3.2.1.21
   beta-D-Glucosyl-2-coumarinate + H2O ⇌ 2-Coumarinate + beta-D-Glucose  (cytosol)
   Genes: mfol:DXT68_14260
2. S-Adenosyl-L-Methionine:Caffeoyl-Coa 3-O-Methyltransferase, EC 2.1.1.104
   5-Hydroxyferuloyl-CoA + S-Adenosyl-L-methionine ⇌ Sinapoyl-CoA + S-Adenosyl-homocysteine + H+  (cytosol)
   Genes: mhd:Marky_1547

Biosynthesis of unsaturated fatty acids
1. rxn07573, EC 1.1.1.-
   3-Oxostearoyl-CoA + NADPH + H+ ⇌ 3-Hydroxystearoyl-CoA + NADP  (cytosol)
   Genes: mag:amb0134 or pbv:AR543_00465 or dwd:DSCW_59070

Styrene degradation
1. Acrylamidase, EC 3.5.1.4
   Acrylamide + H2O → Acrylate + NH3  (cytosol)
   Genes: lagg:B0E33_10030 or cmd:B841_12100

superpathway of seleno-compound metabolism
1. O3-Acetyl-L-serine acetate-lyase (adding hydrogen sulfide), EC 2.5.1.47
   O-Acetyl-L-serine + Selenide ⇌ Selenocysteine + Acetate  (cytosol)
   Genes: cpl:Cp3995_1747

N-Glycan biosynthesis
1. GDPmannose:dolichyl-phosphate O-beta-D-mannosyltransferase, EC 2.4.1.83
   Dolichyl phosphate + H+ + GDP-mannose ⇌ Dolichyl phosphate D-mannose + GDP  (cytosol)
   Genes: dew:DGWBC_0974 or sat:SYN_02391 or cpl:Cp3995_1039

Aminoacyl-tRNA biosynthesis
1. Glu-Trna(Gln):L-Glutamine Amido-Ligase(Adp-Forming), EC 6.3.5.7
   Glu-tRNA(Gln) + H2O + ATP + L-Glutamine ⇌ Gln-tRNA(Gln) + ADP + Phosphate + L-Glutamate + H+  (cytosol)
   Genes: cpl:Cp3995_0884 or cpl:Cp3995_0885 or cpl:Cp3995_0894
2. Asp-tRNA(Asn):L-glutamine amido-ligase (ADP-forming), EC 6.3.5.6
   Asn-tRNA(Asn) + ADP + Phosphate + L-Glutamate + 2 H+ ⇌ Asp-tRNA(Asn) + H2O + ATP + L-Glutamine  (cytosol)
   Genes: cpl:Cp3995_0884 or cpl:Cp3995_0885 or cpl:Cp3995_0894

glycerol degradation V
1. Phosphoenolpyruvate:glycerone phosphotransferase, EC 2.7.1.121
   Glycerone + Phosphoenolpyruvate → Pyruvate + Glycerone-phosphate  (cytosol)
   Genes: cpl:Cp3995_1084 or cpeg:CPELA_10950 or rjg:CCGE525_31900 or cpl:Cp3995_1083 or cpl:Cp3995_1082

Biosynthesis of type II polyketide products
1. R09354
   Plicamycin → 4'-keto-mithramycin + 2 H+  (cytosol)
   Genes: ag:CAK50787

Penicillin and cephalosporin biosynthesis
1. Penicillin amidohydrolase, EC 3.5.1.11
   Penam + H2O ⇌ 6-Aminopenicillanate + Carboxylic acid  (cytosol)
   Genes: psuu:Psuf_084930

Steroid degradation
1. Androsta-1,4-Diene-3,17-Dione,Nadh:Oxygen Oxidoreductase (9Alpha-Hydroxylating), EC 1.14.13.142
   1,4-Androstadiene-3,17-dione + NADH + O2 + H+ → 9alpha-Hydroxyandrosta-1,4-diene-3,17-dione + H2O + NAD  (cytosol)
   Genes: pset:THL1_4407

Glycosphingolipid biosynthesis - ganglio series
1. N-Acetyl-D-galactosaminyl-(N-acetylneuraminyl)-D-galactosyl-D- glucosylceramide N-acetylhexosaminohydrolase, EC 3.2.1.52
   GM2 + H2O ⇌ N-Acetyl-beta-D-galactosamine + GM3  (cytosol)
   Genes: efa:EF0114

Carbon fixation pathways in prokaryotes
1. Propanoyl-Coa:Nadp+ 2-Oxidoreductase, Nucleus, EC 1.3.1.-, 1.3.1.84
   NADP + Propionyl-CoA ⇌ NADPH + H+ + Acrylyl-CoA  (cytosol)
   Genes: cpl:Cp3995_1675

cyanate degradation
1. Carbonic acid hydro-lyase, EC 4.2.1.1
   H+ + H2CO3 ⇌ H2O + CO2  (cytosol)
   Genes: cpl:Cp3995_1816 or cpl:Cp3995_0590 or acta:C1701_21735

enterobacterial common antigen biosynthesis
1. Udp-N-Acetyl-D-Glucosamine:Undecaprenyl-Phosphate N-Acetyl-D-Glucosamine Phosphotransferase, EC 2.7.8.33
   UDP-N-acetylglucosamine + Undecaprenylphosphate ⇌ Undecaprenyl diphospho N-acetyl-glucosamine + UMP  (cytosol)
   Genes: cpl:Cp3995_0854

Ascorbate and aldarate metabolism
1. rxn07486, EC 2.7.1.69
   L-Ascorbate + Protein N-pros-phosphohistidine ⇌ L-Ascorbate 6-phosphate + Protein histidine  (cytosol)
   Genes: cpse:CPTA_00609 or cpl:Cp3995_0085 or cpse:CPTA_00608

Arachidonic acid metabolism
1. Glutathione: 15-HPETE oxidoreductase, EC 1.11.1.9
   15(S)-HPETE + 2 GSH → Oxidized glutathione + 15(S)-HETE + H2O  (cytosol)
   Genes: cpl:Cp3995_1779 or pta:HPL003_05025
2. Glutathione: 5-HPETE oxidoreductase, EC 1.11.1.9
   5(S)-HPETE + 2 GSH → 5-HETE + H2O + Oxidized glutathione  (cytosol)
   Genes: cpl:Cp3995_1779 or pta:HPL003_05025

Taurine and hypotaurine metabolism
1. Acetate Kinase (Ec:2.7.2.1), EC 2.7.2.15
   ATP + Acetate ⇌ Acetylphosphate + ADP  (cytosol)
   Genes: cpl:Cp3995_1883
2. Acetyl-Coa:Phosphate Acetyltransferase, EC 2.3.1.8
   Phosphate + Acetyl-CoA ⇌ CoA + Acetylphosphate  (cytosol)
   Genes: cpl:Cp3995_1884

Sphingolipid metabolism
1. Sulfatide sulfohydrolase, EC 3.1.6.1, 3.1.6.8
   Sulfatide + H2O ⇌ Cerebroside + Sulfate + H+  (cytosol)
   Genes: vir:X953_15095
2. Acylneuraminyl hydrolase, EC 3.2.1.18
   5-acetamido-3,5-dideoxy-D-glycero-beta-D-galacto-non-2-ulopyranosonate + Cerebroside ⇌ GM4 + H2O  (cytosol)
   Genes: cpl:Cp3995_0391

Steroid hormone biosynthesis
1. Estrone 3-sulfate sulfohydrolase, EC 3.1.6.1, 3.1.6.2
   Estrone 3-sulfate + H2O → Estrone + Sulfate + H+  (cytosol)
   Genes: vir:X953_15095

Chlorocyclohexane and chlorobenzene degradation
1. Chloroacetic acid halidohydrolase, EC 3.8.1.2, 3.8.1.3
   Chloroacetic acid + H2O ⇌ H+ + Cl- + Glycolate  (cytosol)
   Genes: sna:Snas_4334

capsaicin biosynthesis
1. RXN-8926
   3 H2O + H+ + Isobutyryl-CoA + 2 Malonyl-acyl-carrierprotein- ⇌ (E)-8-methyl-6-nonenoate + 4 O2 + CoA + 2 ACP  (cytosol)
2. rxn41088_c
   9 NADPH + 8 H+ + Isobutyryl-CoA + 2 Malonyl-acyl-carrierprotein- ⇌ 5 H2O + 9 NADP + CoA + 2 ACP + (E)-8-methyl-6-nonenoate  (cytosol)

superpathway of fatty acid biosynthesis II (plant)
1. 3-oxo-stearoyl-[acyl-carrier protein] synthase, EC 2.3.1.41
   Palmitoyl-ACP + 2 H+ + Malonyl-CoA ⇌ CoA + CO2 + 3-Oxostearoyl-[acp]  (cytosol)

Monoterpenoid biosynthesis
1. Geranyl-Diphosphate Diphosphate-Lyase [Cyclizing, (-)-Endo-Fenchol-Forming], EC 4.2.3.10
   H2O + Geranyldiphosphate ⇌ Fenchyl alcohol + PPi + H+  (cytosol)

nitrate reduction I (denitrification)
1. Trans-Rxn0-239.Cp
   Nitrite [extracellular] + Nitrate [extracellular] ⇌ Nitrite [cytosol] + Nitrate [cytosol]

rubber biosynthesis
1. Farnesyl Diphosphate:Isopentenyl Diphosphate Farnesyl Cistransferase, EC 2.5.1.-
   Isopentenyldiphosphate + Farnesyldiphosphate → trans,trans,cis-Geranylgeranyl diphosphate + PPi + H+  (cytosol)

iron reduction and absorption
1. RXN-9458.ce
   2 Fe2+ [extracellular] ⇌ 2 Fe2+ [cytosol]

poly(ribitol phosphate) wall teichoic acid biosynthesis I (B. subtilis)
1. Udp-N-Acetyl-D-Mannosamine:N-Acetyl-Beta-D-Glucosaminyldiphosphoundecaprenol Beta-1,4-N-Acetylmannosaminyltransferase, EC 2.4.1.187
   UDP-N-acetyl-D-mannosamine + Undecaprenyl diphospho N-acetyl-glucosamine ⇌ N-Acetyl-beta-D-mannosaminyl-1,4-N-acetyl-D- glucosaminyldiphosphoundecaprenol + UDP  (cytosol)

L-methionine biosynthesis IV (archaea)
1. rxn41427_c, EC 2.8.1.m
   2 Reduced-ferredoxins + 3 H+ + H2S + L-Aspartate4-semialdehyde ⇌ 2 Oxidized-ferredoxins + H2O + Homocysteine  (cytosol)

oleoresin monoterpene volatiles biosynthesis
1. (-)-Beta-Phellandrene Synthase, EC 4.2.3.52
   Geranyldiphosphate → PPi + H+ + (-)-beta-Phellandrene  (cytosol)

assimilatory sulfate reduction II
1. SULFITE-REDUCTASE-FERREDOXIN-RXN, EC 1.8.7.1
   3 H2O + H2S + 6 Oxidized-ferredoxins ⇌ 6 H+ + Sulfite + 6 Reduced-ferredoxins  (cytosol)

L-lysine biosynthesis I
1. L-Aspartate-4-Semialdehyde Hydro-Lyase (Adding Pyruvate And Cyclizing), EC 4.2.1.52
   Pyruvate + L-Aspartate4-semialdehyde → Dihydrodipicolinate + 2 H2O + H+  (cytosol)

9-decynoate biosynthesis
1. acyl-[acyl-carrier-protein] synthetase  (n-C10:0), EC 6.2.1.20
   Decanoate + ATP + ACP ⇌ PPi + AMP + H+ + Decanoyl-ACP  (cytosol)